SRR9275234.asm1 (Gibbons-Lab/2021_microbiome_course_data): Methionine Metabolism
Organism: an organism or community that the file does not name
27 reactions and 22 genes.
The model file names no subsystems; reactions are grouped by the subsystem or pathway that their identifiers have in BiGG, VMH, KEGG or MetaCyc, so a group may be only a fragment of its pathway.

reaction | equation | compartment | EC | gene rule | PMID
ARD_1: Acireductone dioxygenase | 1,2-Dihydroxy-5-(methylthio)pent-1-en-3-one + O2 => 4-Methylthio-2-oxobutanoate + Formate + H+ | cytosol | 1.13.11.54 | - | -
ARAT: Methionine transaminase | 4-Methylthio-2-oxobutanoate + L-Glutamate <=> 2-Oxoglutarate + H+ + L-Methionine | cytosol | 2.6.1.5, 2.6.1.57 | k141_370_30 or k141_429_15 | -
METAT: Methionine adenosyltransferase | ATP + H2O + L-Methionine => S-Adenosyl-L-methionine + Phosphate + Diphosphate | cytosol | 2.5.1.6 | k141_346_9 or (k141_346_9 and k141_564_4) | -
CYTOM: Cytosine 5 methyltransferase | S-Adenosyl-L-methionine + Cytosine <=> 5-Methylcytosine + S-Adenosyl-L-homocysteine + H+ | cytosol | 2.1.1.37 | k141_945_4 | -
AHCYSNS: S-adenosylhomocysteine nucleosidase | S-Adenosyl-L-homocysteine + H2O => Adenine + S-Ribosyl-L-homocysteine | cytosol | 3.2.2.9 | k141_445_2 | -
AHCi: Adenosylhomocysteinase | S-Adenosyl-L-homocysteine + H2O <=> Adenosine + L-Homocysteine | cytosol | 3.3.1.1 | k141_488_4 | -
CYSTS: Cystathionine beta synthase | L-Homocysteine + L-Serine => L-Cystathionine + H2O | cytosol | 4.2.1.22 | k141_744_8 or k141_833_6 | -
CYSTGL: Cystathionine g lyase | L-Cystathionine + H2O => 2-Oxobutanoate + L-Cysteine + Ammonium | cytosol | 4.4.1.1 | k141_492_10 | -
METB1: Metb1 (rev) | O Acetyl L homoserine + L-Cysteine <=> Acetate + L-Cystathionine + H+ | cytosol | 2.5.1.48 | k141_492_10 | -
HCYSS2 | Acetate + H+ + L-Homocysteine + Sulfite + Oxidized thioredoxin => O Acetyl L homoserine + Reduced thioredoxin + Thiosulfate | cytosol | - | k141_492_10 | -
AHSERL: O acetylhomoserine  thiol  lyase | O Acetyl L homoserine + Methanethiol => Acetate + H+ + L-Methionine | cytosol | 2.5.1.49 | k141_492_10 or (k141_550_14 and k141_744_8) | -
METGL: Methionine g lyase | H2O + L-Methionine => 2-Oxobutanoate + Methanethiol + Ammonium | cytosol | 4.4.1.11 | k141_492_10 | -
METOX1s: Methionine oxidation (spontaneous) | Hydrogen peroxide + L-Methionine => H2O + L-Methionine Sulfoxide | cytosol | - | none (spontaneous) | -
METSOXR1: L-methionine-S-oxide reductase | L-Methionine Sulfoxide + Reduced thioredoxin => H2O + L-Methionine + Oxidized thioredoxin | cytosol | 1.8.4.13, 1.8.4.14 | k141_135_1 or k141_287_17 or (k141_135_1 and k141_287_17) or (k141_135_1 and k141_463_31) or (k141_152_26 and k141_287_17) or (k141_152_26 and k141_463_31) | -
METOX2s: Methionine oxidation 2 (spontaneous) | Hydrogen peroxide + L-Methionine => H2O + L-methionine-R-sulfoxide | cytosol | - | none (spontaneous) | -
METSOXR2: L-methionine-R-sulfoxide reductase | L-methionine-R-sulfoxide + Reduced thioredoxin => H2O + L-Methionine + Oxidized thioredoxin | cytosol | 1.8.4.14 | k141_135_1 or k141_287_17 or (k141_135_1 and k141_287_17) or (k141_135_1 and k141_463_31) or (k141_152_26 and k141_287_17) or (k141_152_26 and k141_463_31) | -
MS_1 | L-Homocysteine + 5 Methyltetrahydropteroyltri L glutamate C25H36N8O12 <=> Tetrahydropteroyltri L glutamate C24H34N8O12 + L-Methionine | cytosol | - | k141_617_2 | -
AHSERL2: O acetylhomoserine  thiol  lyase | O Acetyl L homoserine + Hydrogen sulfide => Acetate + H+ + L-Homocysteine | cytosol | 2.5.1.49 | k141_492_10 or k141_550_14 | -
HCYSMT: Homocysteine S-methyltransferase | S-Adenosyl-L-methionine + L-Homocysteine => S-Adenosyl-L-homocysteine + H+ + L-Methionine | cytosol | 2.1.1.10 | k141_341_1 or k141_445_8 | -
METS: Methionine synthase | 5-Methyltetrahydrofolate + L-Homocysteine => H+ + L-Methionine + 5,6,7,8-Tetrahydrofolate | cytosol | 2.1.1.13 | k141_341_1 or k141_96_4 | -
SHSL2: O succinylhomoserine lyase  H2S | Hydrogen sulfide + O-Succinyl-L-homoserine <=> L-Homocysteine + Succinate + H+ | cytosol | 2.5.1.-, 2.5.1.48 | k141_492_10 or k141_550_14 | -
SHSL2r: O-succinylhomoserine lyase (H2S) | Hydrogen sulfide + O-Succinyl-L-homoserine <=> H+ + L-Homocysteine + Succinate | cytosol | 2.5.1.-, 2.5.1.48 | k141_492_10 | -
CYSTL: Cystathionine b-lyase | L-Cystathionine + H2O => L-Homocysteine + Ammonium + Pyruvate | cytosol | 4.4.1.8 | k141_492_10 or k141_531_3 or k141_697_1 | -
SHSL1: O-succinylhomoserine lyase (L-cysteine) | L-Cysteine + O-Succinyl-L-homoserine => L-Cystathionine + H+ + Succinate | cytosol | 2.5.1.48 | k141_492_10 or k141_550_14 | -
HSERTA: Homoserine O trans acetylase | Acetyl-CoA + L-Homoserine => O Acetyl L homoserine + Coenzyme A | cytosol | 2.3.1.31 | k141_429_13 or k141_492_10 | -
HSST: Homoserine O-succinyltransferase | L-Homoserine + Succinyl-CoA => Coenzyme A + O-Succinyl-L-homoserine | cytosol | 2.3.1.46 | k141_429_13 | -
SHSL4r: O succinylhomoserine lyase  elimination   reversible | H2O + O-Succinyl-L-homoserine => 2-Oxobutanoate + H+ + Ammonium + Succinate | cytosol | 2.5.1.48, 4.2.99.9 | k141_492_10 or k141_550_14 | -

Genes: k141_445_2, k141_488_4, k141_492_10, k141_550_14, k141_744_8, k141_370_30, k141_429_15, k141_531_3, k141_697_1, k141_833_6, k141_945_4, k141_341_1, k141_445_8, k141_429_13, k141_346_9, k141_564_4, k141_96_4, k141_135_1, k141_287_17, k141_463_31, k141_152_26, k141_617_2